# Phosphatidylcholine Biosynthesis PC(22:5(4Z,7Z,10Z,13Z,16Z)/20:4(8Z,11Z,14Z,17Z)) (PW152092)

Organism: Bos taurus
Category: Metabolic
Propagated by homology from PW015800

## Description
Phosphatidylcholines (PC) are a class of phospholipids that incorporate a phosphocholine headgroup into a diacylglycerol backbone. They are the most abundant phospholipid in eukaryotic cell membranes and has both structural and signalling roles. In eukaryotes, there exist two phosphatidylcholine biosynthesis pathways: the Kennedy pathway and the methylation pathway. The Kennedy pathway begins with the direct phosphorylation of free choline into phosphocholine followed by conversion into CDP-choline and subsequently phosphatidylcholine. It is the major synthesis route in animals. The methylation pathway involves the 3 successive methylations of phosphatidylethanolamine to form phosphatidylcholine. The first reaction of the Kennedy pathway involves the cytosol-localized enzyme choline/ethanolamine kinase catalyzing the conversion of choline into phosphocholine. Second, choline-phosphate cytidylyltransferase, localized to the endoplasmic reticulum membrane, catalyzes the conversion of phosphocholine to CDP-choline. Last, choline/ethanolaminephosphotransferase catalyzes phosphatidylcholine biosynthesis from CDP-choline. It requires either magnesium or manganese ions as cofactors. A parallel Kennedy pathway forms phosphatidylethanolamine from ethanolamine - the only difference being a different enzyme, ethanolamine-phosphate cytidylyltransferase, catalyzing the second step. Phosphatidylethanolamine is also synthesized from phosphatidylserine in the mitochondrial membrane by phosphatidylserine decarboxylase. Phosphatidylethanolamine funnels into the methylation pathway in which phosphatidylethanolamine N-methyltransferase (PEMT) then catalyzes three sequential N-methylation steps to convert phosphatidylethanolamine to phosphatidylcholine. PEMT uses S-adenosyl-L-methionine as a methyl donor.

## Proteins
Ethanolamine-phosphate cytidylyltransferase (PCYT2, Q5EA75); Phosphatidylethanolamine N-methyltransferase (PEMT, Q7YRH6); Choline-phosphate cytidylyltransferase; Choline/ethanolamine kinase; Choline/EthanolaminePhosphoTransferase

## Genes in the diagram
CHKA, CHPT1

## Metabolites
Adenosine diphosphate; Adenosine triphosphate; Carbon dioxide; CDP-Choline; CDP-ethanolamine; Choline; Cytidine monophosphate; Cytidine triphosphate; DG(22:5(4Z,7Z,10Z,13Z,16Z)/20:4(8Z,11Z,14Z,17Z)/0:0); Ethanolamine; Hydrogen Ion; O-Phosphoethanolamine; PC(22:5(4Z,7Z,10Z,13Z,16Z)/20:4(8Z,11Z,14Z,17Z)); PE(22:5(4Z,7Z,10Z,13Z,16Z)/20:4(8Z,11Z,14Z,17Z)); PE-NMe(22:5(4Z,7Z,10Z,13Z,16Z)/20:4(8Z,11Z,14Z,17Z)); PE-NMe2(22:5(4Z,7Z,10Z,13Z,16Z)/20:4(8Z,11Z,14Z,17Z)); Phosphorylcholine; PS(22:5(4Z,7Z,10Z,13Z,16Z)/20:4(8Z,11Z,14Z,17Z)); Pyrophosphate; S-Adenosylhomocysteine; S-Adenosylmethionine

## Reactions among these elements
1. Ethanolamine + Adenosine triphosphate => O-Phosphoethanolamine + Adenosine diphosphate + Hydrogen Ion; catalyst: Choline/ethanolamine kinase
2. Cytidine triphosphate + O-Phosphoethanolamine => Pyrophosphate + CDP-ethanolamine; catalyst: Ethanolamine-phosphate cytidylyltransferase (PCYT2)
3. CDP-ethanolamine + DG(22:5(4Z,7Z,10Z,13Z,16Z)/20:4(8Z,11Z,14Z,17Z)/0:0) => Cytidine monophosphate + PE(22:5(4Z,7Z,10Z,13Z,16Z)/20:4(8Z,11Z,14Z,17Z)); catalyst: Choline/ethanolaminephosphotransferase
4. S-Adenosylmethionine + PE(22:5(4Z,7Z,10Z,13Z,16Z)/20:4(8Z,11Z,14Z,17Z)) => S-Adenosylhomocysteine + PE-NMe(22:5(4Z,7Z,10Z,13Z,16Z)/20:4(8Z,11Z,14Z,17Z)); catalyst: Phosphatidylethanolamine N-methyltransferase
5. PE-NMe(22:5(4Z,7Z,10Z,13Z,16Z)/20:4(8Z,11Z,14Z,17Z)) + S-Adenosylmethionine => PE-NMe2(22:5(4Z,7Z,10Z,13Z,16Z)/20:4(8Z,11Z,14Z,17Z)) + S-Adenosylhomocysteine; catalyst: Phosphatidylethanolamine N-methyltransferase
6. S-Adenosylmethionine + PE-NMe2(22:5(4Z,7Z,10Z,13Z,16Z)/20:4(8Z,11Z,14Z,17Z)) => S-Adenosylhomocysteine + PC(22:5(4Z,7Z,10Z,13Z,16Z)/20:4(8Z,11Z,14Z,17Z)); catalyst: Phosphatidylethanolamine N-methyltransferase
7. Choline + Adenosine triphosphate => Phosphorylcholine + Adenosine diphosphate; catalyst: Choline/ethanolamine kinase
8. Phosphorylcholine + Cytidine triphosphate + Hydrogen Ion => CDP-Choline + Pyrophosphate; catalyst: Choline-phosphate cytidylyltransferase (PCYT2)
9. CDP-Choline + DG(22:5(4Z,7Z,10Z,13Z,16Z)/20:4(8Z,11Z,14Z,17Z)/0:0) => Cytidine monophosphate + Hydrogen Ion + PC(22:5(4Z,7Z,10Z,13Z,16Z)/20:4(8Z,11Z,14Z,17Z)); catalyst: Choline/ethanolaminephosphotransferase
10. Phosphorylcholine => CDP-Choline; catalyst: Choline-phosphate cytidylyltransferase A (PCYT2)
11. PS(22:5(4Z,7Z,10Z,13Z,16Z)/20:4(8Z,11Z,14Z,17Z)) => PE(22:5(4Z,7Z,10Z,13Z,16Z)/20:4(8Z,11Z,14Z,17Z)) + Carbon dioxide; catalyst: Phosphatidylserine decarboxylase